EMBL GEMs Rhodovulum sulfidophilum AB26: Cell Envelope Biosynthesis
Organism: Rhodovulum sulfidophilum AB26
104 reactions and 46 genes.
The model file names no subsystems; reactions are grouped by the subsystem or pathway that their identifiers have in BiGG, VMH, KEGG or MetaCyc, so a group may be only a fragment of its pathway.

- Acetoacetyl-ACP + H+ + Nicotinamide adenine dinucleotide phosphate - reduced <-> (3R)-3-Hydroxyacyl-[acyl-carrier protein] + Nicotinamide adenine dinucleotide phosphate in the cytosol. 3-oxoacyl-[acyl-carrier-protein] reductase (n-C4:0) (EC 1.1.1.100), encoded by WP_075784698.1 or WP_075785331.1 or WP_075785514.1 or WP_075786414.1 or WP_075786558.1.
- (3R)-3-Hydroxyacyl-[acyl-carrier protein] -> But-2-enoyl-[acyl-carrier protein] + H2O in the cytosol. 3-hydroxyacyl-[acyl-carrier-protein] dehydratase (n-C4:0) (EC 4.2.1.58), encoded by WP_075785853.1 or WP_075786792.1.
- But-2-enoyl-[acyl-carrier protein] + H+ + Nicotinamide adenine dinucleotide - reduced -> Butyryl-ACP (n-C4:0ACP) + Nicotinamide adenine dinucleotide in the cytosol. Enoyl-[acyl-carrier-protein] reductase (NADH) (n-C4:0) (EC 2.3.1.-), encoded by WP_075784970.1 or WP_075785386.1 or WP_075785652.1 or WP_075786794.1.
- Butyryl-ACP (n-C4:0ACP) + H+ + Malonyl-[acyl-carrier protein] -> 3-Oxohexanoyl-[acyl-carrier protein] + Acyl carrier protein + CO2 in the cytosol. 3-oxoacyl-[acyl-carrier-protein] synthase (n-C6:0) (EC 2.3.1.86), encoded by WP_075785898.1 or WP_075786012.1 or WP_075786555.1 or WP_075786793.1.
- 3-Oxohexanoyl-[acyl-carrier protein] + H+ + Nicotinamide adenine dinucleotide phosphate - reduced <-> (R)-3-Hydroxyhexanoyl-[acyl-carrier protein] + Nicotinamide adenine dinucleotide phosphate in the cytosol. 3-oxoacyl-[acyl-carrier-protein] reductase (n-C6:0) (EC 2.3.1.86), encoded by WP_075784698.1 or WP_075785331.1 or WP_075785514.1 or WP_075786414.1 or WP_075786558.1.
- (R)-3-Hydroxyhexanoyl-[acyl-carrier protein] -> H2O + Trans-Hex-2-enoyl-[acyl-carrier protein] in the cytosol. 3-hydroxyacyl-[acyl-carrier-protein] dehydratase (n-C6:0) (EC 4.2.1.59), encoded by WP_075785853.1 or WP_075786792.1.
- H+ + Nicotinamide adenine dinucleotide - reduced + Trans-Hex-2-enoyl-[acyl-carrier protein] -> Hexanoyl-ACP (n-C6:0ACP) + Nicotinamide adenine dinucleotide in the cytosol. Enoyl-[acyl-carrier-protein] reductase (NADH) (n-C6:0) (EC 2.3.1.-), encoded by WP_075784970.1 or WP_075785386.1 or WP_075785652.1 or WP_075786794.1.
- H+ + Hexanoyl-ACP (n-C6:0ACP) + Malonyl-[acyl-carrier protein] -> 3-Oxooctanoyl-[acyl-carrier protein] + Acyl carrier protein + CO2 in the cytosol. 3-oxoacyl-[acyl-carrier-protein] synthase (n-C8:0) (EC 2.3.1.86), encoded by WP_075785898.1 or WP_075786012.1 or WP_075786555.1 or WP_075786793.1.
- 3-Oxooctanoyl-[acyl-carrier protein] + H+ + Nicotinamide adenine dinucleotide phosphate - reduced <-> (R)-3-Hydroxyoctanoyl-[acyl-carrier protein] + Nicotinamide adenine dinucleotide phosphate in the cytosol. 3-oxoacyl-[acyl-carrier-protein] reductase (n-C8:0) (EC 2.3.1.86), encoded by WP_075784698.1 or WP_075785331.1 or WP_075785514.1 or WP_075786414.1 or WP_075786558.1.
- (R)-3-Hydroxyoctanoyl-[acyl-carrier protein] -> H2O + Trans-Oct-2-enoyl-[acyl-carrier protein] in the cytosol. 3-hydroxyacyl-[acyl-carrier-protein] dehydratase (n-C8:0) (EC 4.2.1.59), encoded by WP_075785853.1 or WP_075786792.1.
- H+ + Nicotinamide adenine dinucleotide - reduced + Trans-Oct-2-enoyl-[acyl-carrier protein] -> Nicotinamide adenine dinucleotide + Octanoyl-ACP (n-C8:0ACP) in the cytosol. Enoyl-[acyl-carrier-protein] reductase (NADH) (n-C8:0) (EC 2.3.1.-), encoded by WP_075784970.1 or WP_075785386.1 or WP_075785652.1 or WP_075786794.1.
- H+ + Malonyl-[acyl-carrier protein] + Octanoyl-ACP (n-C8:0ACP) -> 3-Oxodecanoyl-[acyl-carrier protein] + Acyl carrier protein + CO2 in the cytosol. 3-oxoacyl-[acyl-carrier-protein] synthase (n-C10:0) (EC 2.3.1.86), encoded by WP_075785898.1 or WP_075786012.1 or WP_075786555.1 or WP_075786793.1.
- 3-Oxodecanoyl-[acyl-carrier protein] + H+ + Nicotinamide adenine dinucleotide phosphate - reduced <-> (R)-3-Hydroxydecanoyl-[acyl-carrier protein] + Nicotinamide adenine dinucleotide phosphate in the cytosol. 3-oxoacyl-[acyl-carrier-protein] reductase (n-C10:0) (EC 2.3.1.86), encoded by WP_075784698.1 or WP_075785331.1 or WP_075785514.1 or WP_075786414.1 or WP_075786558.1.
- (R)-3-Hydroxydecanoyl-[acyl-carrier protein] -> H2O + Trans-Dec-2-enoyl-[acyl-carrier protein] in the cytosol. 3-hydroxyacyl-[acyl-carrier-protein] dehydratase (n-C10:0) (EC 4.2.1.59), encoded by WP_075785853.1 or WP_075786792.1.
- H+ + Nicotinamide adenine dinucleotide - reduced + Trans-Dec-2-enoyl-[acyl-carrier protein] -> Decanoyl-ACP (n-C10:0ACP) + Nicotinamide adenine dinucleotide in the cytosol. Enoyl-[acyl-carrier-protein] reductase (NADH) (n-C10:0) (EC 2.3.1.-), encoded by WP_075784970.1 or WP_075785386.1 or WP_075785652.1 or WP_075786794.1.
- Decanoyl-ACP (n-C10:0ACP) + H+ + Malonyl-[acyl-carrier protein] -> 3-Oxododecanoyl-[acyl-carrier protein] + Acyl carrier protein + CO2 in the cytosol. 3-oxoacyl-[acyl-carrier-protein] synthase (n-C12:0) (EC 2.3.1.86), encoded by WP_075785898.1 or WP_075786012.1 or WP_075786555.1 or WP_075786793.1.
- 3-Oxododecanoyl-[acyl-carrier protein] + H+ + Nicotinamide adenine dinucleotide phosphate - reduced <-> (R)-3-Hydroxydodecanoyl-[acyl-carrier protein] + Nicotinamide adenine dinucleotide phosphate in the cytosol. 3-oxoacyl-[acyl-carrier-protein] reductase (n-C12:0) (EC 2.3.1.86), encoded by WP_075784698.1 or WP_075785331.1 or WP_075785514.1 or WP_075786414.1 or WP_075786558.1.
- (R)-3-Hydroxydodecanoyl-[acyl-carrier protein] -> H2O + Trans-Dodec-2-enoyl-[acyl-carrier protein] in the cytosol. 3-hydroxyacyl-[acyl-carrier-protein] dehydratase (n-C12:0) (EC 4.2.1.59), encoded by WP_075785853.1 or WP_075786792.1.
- H+ + Nicotinamide adenine dinucleotide - reduced + Trans-Dodec-2-enoyl-[acyl-carrier protein] -> Dodecanoyl-ACP (n-C12:0ACP) + Nicotinamide adenine dinucleotide in the cytosol. Enoyl-[acyl-carrier-protein] reductase (NADH) (n-C12:0) (EC 2.3.1.-), encoded by WP_075784970.1 or WP_075785386.1 or WP_075785652.1 or WP_075786794.1.
- Dodecanoyl-ACP (n-C12:0ACP) + H+ + Malonyl-[acyl-carrier protein] -> 3-Oxotetradecanoyl-[acyl-carrier protein] + Acyl carrier protein + CO2 in the cytosol. 3-oxoacyl-[acyl-carrier-protein] synthase (n-C14:0) (EC 2.3.1.86), encoded by WP_075785898.1 or WP_075786012.1 or WP_075786555.1 or WP_075786793.1.
- 3-Oxotetradecanoyl-[acyl-carrier protein] + H+ + Nicotinamide adenine dinucleotide phosphate - reduced <-> (R)-3-Hydroxytetradecanoyl-[acyl-carrier protein] + Nicotinamide adenine dinucleotide phosphate in the cytosol. 3-oxoacyl-[acyl-carrier-protein] reductase (n-C14:0) (EC 2.3.1.86), encoded by WP_075784698.1 or WP_075785331.1 or WP_075785514.1 or WP_075786414.1 or WP_075786558.1.
- (R)-3-Hydroxytetradecanoyl-[acyl-carrier protein] -> H2O + Trans-Tetradec-2-enoyl-[acyl-carrier protein] in the cytosol. 3-hydroxyacyl-[acyl-carrier-protein] dehydratase (n-C14:0) (EC 4.2.1.59), encoded by WP_075785853.1 or WP_075786792.1.
- H+ + Nicotinamide adenine dinucleotide - reduced + Trans-Tetradec-2-enoyl-[acyl-carrier protein] -> Myristoyl-ACP (n-C14:0ACP) + Nicotinamide adenine dinucleotide in the cytosol. Enoyl-[acyl-carrier-protein] reductase (NADH) (n-C14:0) (EC 2.3.1.-), encoded by WP_075784970.1 or WP_075785386.1 or WP_075785652.1 or WP_075786794.1.
- H+ + Malonyl-[acyl-carrier protein] + Myristoyl-ACP (n-C14:0ACP) -> 3-Oxohexadecanoyl-[acyl-carrier protein] + Acyl carrier protein + CO2 in the cytosol. 3-oxoacyl-[acyl-carrier-protein] synthase (n-C16:0) (EC 2.3.1.86), encoded by WP_075785898.1 or WP_075786012.1 or WP_075786555.1 or WP_075786793.1.
- 3-Oxohexadecanoyl-[acyl-carrier protein] + H+ + Nicotinamide adenine dinucleotide phosphate - reduced <-> R-3-hydroxypalmitoyl-[acyl-carrier protein] + Nicotinamide adenine dinucleotide phosphate in the cytosol. 3-oxoacyl-[acyl-carrier-protein] reductase (n-C16:0) (EC 2.3.1.86), encoded by WP_075784698.1 or WP_075785331.1 or WP_075785514.1 or WP_075786414.1 or WP_075786558.1.
- R-3-hydroxypalmitoyl-[acyl-carrier protein] -> H2O + Trans-Hexadec-2-enoyl-[acyl-carrier protein] in the cytosol. 3-hydroxyacyl-[acyl-carrier-protein] dehydratase (n-C16:0) (EC 4.2.1.59), encoded by WP_075785853.1 or WP_075786792.1.
- H+ + Nicotinamide adenine dinucleotide - reduced + Trans-Hexadec-2-enoyl-[acyl-carrier protein] -> Nicotinamide adenine dinucleotide + Palmitoyl-ACP (n-C16:0ACP) in the cytosol. Enoyl-[acyl-carrier-protein] reductase (NADH) (n-C16:0) (EC 1.3.1.9), encoded by WP_075784970.1 or WP_075785386.1 or WP_075785652.1 or WP_075786794.1.
- H+ + Malonyl-[acyl-carrier protein] + Palmitoyl-ACP (n-C16:0ACP) -> 3-Oxooctadecanoyl-[acyl-carrier protein] + Acyl carrier protein + CO2 in the cytosol. 3-oxoacyl-[acyl-carrier-protein] synthase (n-C18:0) (EC 2.3.1.41), encoded by WP_075785898.1 or WP_075786012.1 or WP_075786555.1 or WP_075786793.1.
- 3-Oxooctadecanoyl-[acyl-carrier protein] + H+ + Nicotinamide adenine dinucleotide phosphate - reduced <-> (R)-3-Hydroxyoctadecanoyl-[acyl-carrier protein] + Nicotinamide adenine dinucleotide phosphate in the cytosol. 3-oxoacyl-[acyl-carrier-protein] reductase (n-C18:0) (EC 1.1.1.100), encoded by WP_075784698.1 or WP_075785331.1 or WP_075785514.1 or WP_075786414.1 or WP_075786558.1.
- (R)-3-Hydroxyoctadecanoyl-[acyl-carrier protein] -> H2O + Trans-octadec-2-enoyl-[acyl-carrier protein] in the cytosol. 3-hydroxyacyl-[acyl-carrier-protein] dehydratase (n-C18:0) (EC 4.2.1.61), encoded by WP_075785853.1 or WP_075786792.1.
- H+ + Nicotinamide adenine dinucleotide - reduced + Trans-octadec-2-enoyl-[acyl-carrier protein] -> Nicotinamide adenine dinucleotide + Octadecanoyl-ACP (n-C18:0ACP) in the cytosol. Enoyl-[acyl-carrier-protein] reductase (NADH) (n-C18:0) (EC 1.3.1.9), encoded by WP_075784970.1 or WP_075785386.1 or WP_075785652.1 or WP_075786794.1.
- H+ + Nicotinamide adenine dinucleotide phosphate - reduced + Trans-octadec-2-enoyl-[acyl-carrier protein] -> Nicotinamide adenine dinucleotide phosphate + Octadecanoyl-ACP (n-C18:0ACP) in the cytosol. Enoyl-[acyl-carrier-protein] reductase (NADPH) (n-C18:0) (EC 1.3.1.10), encoded by WP_075784970.1 or WP_075785386.1 or WP_075785652.1 or WP_075786794.1.
- Acyl carrier protein + ATP + Dodecanoate (n-C12:0) -> AMP + Dodecanoyl-ACP (n-C12:0ACP) + Diphosphate in the cytosol. Acyl-[acyl-carrier-protein] synthetase  (n-C12:0) (EC 6.2.1.), no gene assigned.
- H+ + Nicotinamide adenine dinucleotide phosphate - reduced + Trans-Hexadec-2-enoyl-[acyl-carrier protein] -> Nicotinamide adenine dinucleotide phosphate + Palmitoyl-ACP (n-C16:0ACP) in the cytosol. Enoyl-[acyl-carrier-protein] reductase (NADPH) (n-C16:0) (EC 1.3.1.10), encoded by WP_075784970.1 or WP_075785386.1 or WP_075785652.1 or WP_075786794.1.
- H+ + Nicotinamide adenine dinucleotide phosphate - reduced + Trans-Tetradec-2-enoyl-[acyl-carrier protein] -> Myristoyl-ACP (n-C14:0ACP) + Nicotinamide adenine dinucleotide phosphate in the cytosol. Enoyl-[acyl-carrier-protein] reductase (NADPH) (n-C14:0) (EC 2.3.1.86), encoded by WP_075784970.1 or WP_075785386.1 or WP_075785652.1 or WP_075786794.1.
- H+ + Nicotinamide adenine dinucleotide phosphate - reduced + Trans-Dodec-2-enoyl-[acyl-carrier protein] -> Dodecanoyl-ACP (n-C12:0ACP) + Nicotinamide adenine dinucleotide phosphate in the cytosol. Enoyl-[acyl-carrier-protein] reductase (NADPH) (n-C12:0) (EC 2.3.1.86), encoded by WP_075784970.1 or WP_075785386.1 or WP_075785652.1 or WP_075786794.1.
- H+ + Nicotinamide adenine dinucleotide phosphate - reduced + Trans-Dec-2-enoyl-[acyl-carrier protein] -> Decanoyl-ACP (n-C10:0ACP) + Nicotinamide adenine dinucleotide phosphate in the cytosol. Enoyl-[acyl-carrier-protein] reductase (NADPH) (n-C10:0) (EC 2.3.1.86), encoded by WP_075784970.1 or WP_075785386.1 or WP_075785652.1 or WP_075786794.1.
- Trans-Dec-2-enoyl-[acyl-carrier protein] <-> Cis-dec-3-enoyl-[acyl-carrier protein] (n-C10:1) in the cytosol. Trans-2-decenoyl-ACP isomerase, encoded by WP_075785853.1 or WP_075786792.1.
- Cis-dec-3-enoyl-[acyl-carrier protein] (n-C10:1) + H+ + Malonyl-[acyl-carrier protein] -> 3-oxo-cis-dodec-5-enoyl-[acyl-carrier protein] + Acyl carrier protein + CO2 in the cytosol. 3-oxoacyl-[acyl-carrier-protein] synthase (n-C12:1) (EC 2.3.1.41), encoded by WP_075785898.1 or WP_075786012.1 or WP_075786555.1 or WP_075786793.1.
- 3-oxo-cis-dodec-5-enoyl-[acyl-carrier protein] + H+ + Nicotinamide adenine dinucleotide phosphate - reduced -> (R)-3-hydroxy-cis-dodec-5-enoyl-[acyl-carrier protein] + Nicotinamide adenine dinucleotide phosphate in the cytosol. 3-oxoacyl-[acyl-carrier-protein] reductase (n-C12:1) (EC 1.1.1.100), encoded by WP_075784698.1 or WP_075785331.1 or WP_075785514.1 or WP_075786414.1 or WP_075786558.1.
- (R)-3-hydroxy-cis-dodec-5-enoyl-[acyl-carrier protein] -> H2O + Trans-3-cis-5-dodecenoyl-[acyl-carrier protein] in the cytosol. 3-hydroxyacyl-[acyl-carrier-protein] dehydratase (n-C12:1) (EC 4.2.1.61), encoded by WP_075785853.1 or WP_075786792.1.
- H+ + Nicotinamide adenine dinucleotide - reduced + Trans-3-cis-5-dodecenoyl-[acyl-carrier protein] -> Cis-dodec-5-enoyl-[acyl-carrier protein] (n-C12:1) + Nicotinamide adenine dinucleotide in the cytosol. Enoyl-[acyl-carrier-protein] reductase (NADH) (n-C12:1) (EC 1.3.1.9), encoded by WP_075784970.1 or WP_075785386.1 or WP_075785652.1 or WP_075786794.1.
- Cis-dodec-5-enoyl-[acyl-carrier protein] (n-C12:1) + H+ + Malonyl-[acyl-carrier protein] -> 3-oxo-cis-myristol-7-eoyl-[acyl-carrier protein] + Acyl carrier protein + CO2 in the cytosol. 3-oxoacyl-[acyl-carrier-protein] synthase (n-C14:1) (EC 2.3.1.41), encoded by WP_075785898.1 or WP_075786012.1 or WP_075786555.1 or WP_075786793.1.
- 3-oxo-cis-myristol-7-eoyl-[acyl-carrier protein] + H+ + Nicotinamide adenine dinucleotide phosphate - reduced -> (R)-3-hydroxy-cis-myristol-7-eoyl-[acyl-carrier protein] + Nicotinamide adenine dinucleotide phosphate in the cytosol. 3-oxoacyl-[acyl-carrier-protein] reductase (n-C14:1) (EC 1.1.1.100), encoded by WP_075784698.1 or WP_075785331.1 or WP_075785514.1 or WP_075786414.1 or WP_075786558.1.
- (R)-3-hydroxy-cis-myristol-7-eoyl-[acyl-carrier protein] -> H2O + Trans-3-cis-7-myristoleoyl-[acyl-carrier protein] in the cytosol. 3-hydroxyacyl-[acyl-carrier-protein] dehydratase (n-C14:1) (EC 4.2.1.61), encoded by WP_075785853.1 or WP_075786792.1.
- H+ + Nicotinamide adenine dinucleotide - reduced + Trans-3-cis-7-myristoleoyl-[acyl-carrier protein] -> Nicotinamide adenine dinucleotide + Cis-tetradec-7-enoyl-[acyl-carrier protein] (n-C14:1) in the cytosol. Enoyl-[acyl-carrier-protein] reductase (NADH) (n-C14:1) (EC 1.3.1.9), encoded by WP_075784970.1 or WP_075785386.1 or WP_075785652.1 or WP_075786794.1.
- H+ + Malonyl-[acyl-carrier protein] + Cis-tetradec-7-enoyl-[acyl-carrier protein] (n-C14:1) -> 3-oxo-cis-palm-9-eoyl-[acyl-carrier protein] + Acyl carrier protein + CO2 in the cytosol. 3-oxoacyl-[acyl-carrier-protein] synthase (n-C16:1) (EC 2.3.1.41), encoded by WP_075785898.1 or WP_075786012.1 or WP_075786555.1 or WP_075786793.1.
- 3-oxo-cis-palm-9-eoyl-[acyl-carrier protein] + H+ + Nicotinamide adenine dinucleotide phosphate - reduced -> (R)-3-hydroxy-cis-palm-9-eoyl-[acyl-carrier protein] + Nicotinamide adenine dinucleotide phosphate in the cytosol. 3-oxoacyl-[acyl-carrier-protein] reductase (n-C16:1) (EC 1.1.1.100), encoded by WP_075784698.1 or WP_075785331.1 or WP_075785514.1 or WP_075786414.1 or WP_075786558.1.
- (R)-3-hydroxy-cis-palm-9-eoyl-[acyl-carrier protein] -> H2O + Trans-3-cis-9-palmitoleoyl-[acyl-carrier protein] in the cytosol. 3-hydroxyacyl-[acyl-carrier-protein] dehydratase (n-C16:1) (EC 4.2.1.61), encoded by WP_075785853.1 or WP_075786792.1.
- H+ + Nicotinamide adenine dinucleotide - reduced + Trans-3-cis-9-palmitoleoyl-[acyl-carrier protein] -> Cis-hexadec-9-enoyl-[acyl-carrier protein] (n-C16:1) + Nicotinamide adenine dinucleotide in the cytosol. Enoyl-[acyl-carrier-protein] reductase (NADH) (n-C16:1) (EC 1.3.1.9), encoded by WP_075784970.1 or WP_075785386.1 or WP_075785652.1 or WP_075786794.1.
- H+ + Cis-hexadec-9-enoyl-[acyl-carrier protein] (n-C16:1) + Malonyl-[acyl-carrier protein] -> 3-oxo-cis-vacc-11-enoyl-[acyl-carrier protein] + Acyl carrier protein + CO2 in the cytosol. 3-oxoacyl-[acyl-carrier-protein] synthase (n-C18:1) (EC 2.3.1.179), encoded by WP_075785898.1 or WP_075786012.1 or WP_075786555.1 or WP_075786793.1.
- 3-oxo-cis-vacc-11-enoyl-[acyl-carrier protein] + H+ + Nicotinamide adenine dinucleotide phosphate - reduced -> (R)-3-hydroxy-cis-vacc-11-enoyl-[acyl-carrier protein] + Nicotinamide adenine dinucleotide phosphate in the cytosol. 3-oxoacyl-[acyl-carrier-protein] reductase (n-C18:1) (EC 1.1.1.100), encoded by WP_075784698.1 or WP_075785331.1 or WP_075785514.1 or WP_075786414.1 or WP_075786558.1.
- (R)-3-hydroxy-cis-vacc-11-enoyl-[acyl-carrier protein] -> H2O + Trans-3-cis-11-vacceoyl-[acyl-carrier protein] in the cytosol. 3-hydroxyacyl-[acyl-carrier-protein] dehydratase (n-C18:1) (EC 4.2.1.61), encoded by WP_075785853.1 or WP_075786792.1.
- H+ + Nicotinamide adenine dinucleotide - reduced + Trans-3-cis-11-vacceoyl-[acyl-carrier protein] -> Nicotinamide adenine dinucleotide + Cis-octadec-11-enoyl-[acyl-carrier protein] (n-C18:1) in the cytosol. Enoyl-[acyl-carrier-protein] reductase (NADH) (n-C18:1) (EC 1.3.1.9), encoded by WP_075784970.1 or WP_075785386.1 or WP_075785652.1 or WP_075786794.1.
- H+ + Nicotinamide adenine dinucleotide phosphate - reduced + Trans-3-cis-11-vacceoyl-[acyl-carrier protein] -> Nicotinamide adenine dinucleotide phosphate + Cis-octadec-11-enoyl-[acyl-carrier protein] (n-C18:1) in the cytosol. Enoyl-[acyl-carrier-protein] reductase (NADPH) (n-C18:1) (EC 1.3.1.10), encoded by WP_075784970.1 or WP_075785386.1 or WP_075785652.1 or WP_075786794.1.
- H+ + Nicotinamide adenine dinucleotide phosphate - reduced + Trans-3-cis-9-palmitoleoyl-[acyl-carrier protein] -> Cis-hexadec-9-enoyl-[acyl-carrier protein] (n-C16:1) + Nicotinamide adenine dinucleotide phosphate in the cytosol. Enoyl-[acyl-carrier-protein] reductase (NADPH) (n-C16:1) (EC 1.3.1.10), encoded by WP_075784970.1 or WP_075785386.1 or WP_075785652.1 or WP_075786794.1.
- H+ + Nicotinamide adenine dinucleotide phosphate - reduced + Trans-3-cis-7-myristoleoyl-[acyl-carrier protein] -> Nicotinamide adenine dinucleotide phosphate + Cis-tetradec-7-enoyl-[acyl-carrier protein] (n-C14:1) in the cytosol. Enoyl-[acyl-carrier-protein] reductase (NADPH) (n-C14:1) (EC 1.3.1.10), encoded by WP_075784970.1 or WP_075785386.1 or WP_075785652.1 or WP_075786794.1.
- H+ + Nicotinamide adenine dinucleotide phosphate - reduced + Trans-3-cis-5-dodecenoyl-[acyl-carrier protein] -> Cis-dodec-5-enoyl-[acyl-carrier protein] (n-C12:1) + Nicotinamide adenine dinucleotide phosphate in the cytosol. Enoyl-[acyl-carrier-protein] reductase (NADPH) (n-C12:1) (EC 1.3.1.10), encoded by WP_075784970.1 or WP_075785386.1 or WP_075785652.1 or WP_075786794.1.
- H+ + Nicotinamide adenine dinucleotide phosphate - reduced + Trans-Oct-2-enoyl-[acyl-carrier protein] -> Nicotinamide adenine dinucleotide phosphate + Octanoyl-ACP (n-C8:0ACP) in the cytosol. Enoyl-[acyl-carrier-protein] reductase (NADPH) (n-C8:0) (EC 2.3.1.86), encoded by WP_075784970.1 or WP_075785386.1 or WP_075785652.1 or WP_075786794.1.
- H+ + Nicotinamide adenine dinucleotide phosphate - reduced + Trans-Hex-2-enoyl-[acyl-carrier protein] -> Hexanoyl-ACP (n-C6:0ACP) + Nicotinamide adenine dinucleotide phosphate in the cytosol. Enoyl-[acyl-carrier-protein] reductase (NADPH) (n-C6:0) (EC 2.3.1.86), encoded by WP_075784970.1 or WP_075785386.1 or WP_075785652.1 or WP_075786794.1.
- But-2-enoyl-[acyl-carrier protein] + H+ + Nicotinamide adenine dinucleotide phosphate - reduced -> Butyryl-ACP (n-C4:0ACP) + Nicotinamide adenine dinucleotide phosphate in the cytosol. Enoyl-[acyl-carrier-protein] reductase (NADPH) (n-C4:0) (EC 2.3.1.86), encoded by WP_075784970.1 or WP_075785386.1 or WP_075785652.1 or WP_075786794.1.
- 2 D-Alanine + ATP <-> ADP + D-Alanyl-D-alanine + H+ + Phosphate in the cytosol. D-alanine-D-alanine ligase (reversible) (EC 6.3.2.4), encoded by WP_075786547.1.
- D-Alanyl-D-alanine + ATP + UDP-N-acetylmuramoyl-L-alanyl-D-gamma-glutamyl-meso-2,6-diaminopimelate -> ADP + H+ + Phosphate + UDP-N-acetylmuramoyl-L-alanyl-D-glutamyl-meso-2,6-diaminopimeloyl-D-alanyl-D-alanine in the cytosol. UDP-N-acetylmuramoyl-L-alanyl-D-glutamyl-meso-2,6-diaminopimeloyl-D-alanyl-D-alanine synthetase (EC 6.3.2.10), encoded by WP_075785278.1.
- Undecaprenyl phosphate + UDP-N-acetylmuramoyl-L-alanyl-D-glutamyl-meso-2,6-diaminopimeloyl-D-alanyl-D-alanine -> Undecaprenyl-diphospho-N-acetylmuramoyl-L-alanyl-D-glutamyl-meso-2,6-diaminopimeloyl-D-alanyl-D-alanine + UMP in the cytosol. Phospho-N-acetylmuramoyl-pentapeptide-transferase (meso-2,6-diaminopimelate) (EC 2.7.8.13), encoded by WP_075785279.1.
- UDP-N-acetyl-D-glucosamine + Undecaprenyl-diphospho-N-acetylmuramoyl-L-alanyl-D-glutamyl-meso-2,6-diaminopimeloyl-D-alanyl-D-alanine -> H+ + Undecaprenyl-diphospho-N-acetylmuramoyl-(N-acetylglucosamine)-L-ala-D-glu-meso-2,6-diaminopimeloyl-D-ala-D-ala + UDP in the cytosol. UDP-N-acetylglucosamine-N-acetylmuramyl-(pentapeptide)pyrophosphoryl-undecaprenol N-acetylglucosamine transferase (EC 2.4.1.227), encoded by WP_075786541.1.
- ATP [cytosol] + Coenzyme A [cytosol] + Decanoate (n-C10:0) [periplasm] + H+ [periplasm] -> AMP [cytosol] + Decanoyl-CoA (n-C10:0CoA) [cytosol] + H+ [cytosol] + Diphosphate [cytosol]. Fatty-acid-CoA ligase (decanoate transport via vectoral Co-A coupling), encoded by WP_075784211.1 or WP_075786610.1.
- ATP [cytosol] + Coenzyme A [cytosol] + Dodecanoate (n-C12:0) [periplasm] + H+ [periplasm] -> AMP [cytosol] + Dodecanoyl-CoA (n-C12:0CoA) [cytosol] + H+ [cytosol] + Diphosphate [cytosol]. Fatty-acid-CoA ligase (dodecanoate transport via vectoral Co-A coupling), encoded by WP_075784211.1 or WP_075786610.1.
- ATP [cytosol] + Coenzyme A [cytosol] + H+ [periplasm] + Tetradecanoate (n-C14:0) [periplasm] -> AMP [cytosol] + H+ [cytosol] + Diphosphate [cytosol] + Tetradecanoyl-CoA (n-C14:0CoA) [cytosol]. Fatty-acid-CoA ligase (tetradecanoate transport via vectoral Co-A coupling), encoded by WP_075784211.1 or WP_075786610.1.
- H2O + Tetradecanoyl-CoA (n-C14:0CoA) -> Coenzyme A + H+ + Tetradecanoate (n-C14:0) in the cytosol. Fatty-acid-CoA thioesterase (tetradecanoate) (EC 3.1.2.2), encoded by WP_075786568.1.
- ATP [cytosol] + Coenzyme A [cytosol] + H+ [periplasm] + Tetradecenoate (n-C14:1) [periplasm] -> AMP [cytosol] + H+ [cytosol] + Diphosphate [cytosol] + Tetradecenoyl-CoA (n-C14:1CoA) [cytosol]. Fatty-acid-CoA ligase (tetradecenoate transport via vectoral Co-A coupling), encoded by WP_075786610.1.
- ATP [cytosol] + Coenzyme A [cytosol] + H+ [periplasm] + Hexadecanoate (n-C16:0) [periplasm] -> AMP [cytosol] + H+ [cytosol] + Palmitoyl-CoA (n-C16:0CoA) [cytosol] + Diphosphate [cytosol]. Fatty-acid-CoA ligase (hexadecanoate transport via vectoral Co-A coupling), encoded by WP_075784211.1 or WP_075786610.1.
- H2O + Palmitoyl-CoA (n-C16:0CoA) -> Coenzyme A + H+ + Hexadecanoate (n-C16:0) in the cytosol. Fatty-acid-CoA thioesterase (hexadecanoate) (EC 3.1.2.22), encoded by WP_075786568.1.
- ATP [cytosol] + Coenzyme A [cytosol] + H+ [periplasm] + Hexadecenoate (n-C16:1) [periplasm] -> AMP [cytosol] + H+ [cytosol] + Hexadecenoyl-CoA (n-C16:1CoA) [cytosol] + Diphosphate [cytosol]. Fatty-acid-CoA ligase (hexadecenoate transport via vectoral Co-A coupling), encoded by WP_075786610.1.
- H2O + Hexadecenoyl-CoA (n-C16:1CoA) -> Coenzyme A + H+ + Hexadecenoate (n-C16:1) in the cytosol. Fatty-acid-CoA thioesterase (hexadecenoate), encoded by WP_075786568.1.
- ATP [cytosol] + Coenzyme A [cytosol] + H+ [periplasm] + Octadecanoate (n-C18:0) [periplasm] -> AMP [cytosol] + H+ [cytosol] + Diphosphate [cytosol] + Stearoyl-CoA (n-C18:0CoA) [cytosol]. Fatty-acid-CoA ligase (octadecanoate transport via vectoral Co-A coupling), encoded by WP_075786610.1.
- ATP [cytosol] + Coenzyme A [cytosol] + H+ [periplasm] + Octadecenoate (n-C18:1) [periplasm] -> AMP [cytosol] + H+ [cytosol] + Octadecenoyl-CoA (n-C18:1CoA) [cytosol] + Diphosphate [cytosol]. Fatty-acid-CoA ligase (octadecenoate transport via vectoral Co-A coupling), encoded by WP_075786610.1.
- ATP [cytosol] + Coenzyme A [cytosol] + H+ [periplasm] + Hexanoate (n-C6:0) [periplasm] -> AMP [cytosol] + H+ [cytosol] + Hexanoyl-CoA (n-C6:0CoA) [cytosol] + Diphosphate [cytosol]. Fatty-acid-CoA ligase (hexanoate transport via vectoral Co-A coupling), encoded by WP_075784211.1 or WP_075786610.1.
- ATP [cytosol] + Coenzyme A [cytosol] + H+ [periplasm] + Octanoate (n-C8:0) [periplasm] -> AMP [cytosol] + H+ [cytosol] + Octanoyl-CoA (n-C8:0CoA) [cytosol] + Diphosphate [cytosol]. Fatty-acid-CoA ligase (octanoate transport via vectoral Co-A coupling), encoded by WP_075784211.1 or WP_075786610.1.
- H2O + Octanoyl-CoA (n-C8:0CoA) -> Coenzyme A + H+ + Octanoate (n-C8:0) in the cytosol. Fatty-acid-CoA thioesterase (octanoate), no gene assigned.
- Acetyl-CoA + D-Glucosamine 1-phosphate -> N-Acetyl-D-glucosamine 1-phosphate + Coenzyme A + H+ in the cytosol. Glucosamine-1-phosphate N-acetyltransferase (EC 2.3.1.157), encoded by WP_075784121.1 or WP_075785231.1.
- N-Acetyl-D-glucosamine 1-phosphate + H+ + UTP -> Diphosphate + UDP-N-acetyl-D-glucosamine in the cytosol. UDP-N-acetylglucosamine diphosphorylase (EC 2.7.7.23), encoded by WP_075784121.1 or WP_075785231.1.
- Phosphoenolpyruvate + UDP-N-acetyl-D-glucosamine -> Phosphate + UDP-N-acetyl-3-O-(1-carboxyvinyl)-D-glucosamine in the cytosol. UDP-N-acetylglucosamine 1-carboxyvinyltransferase (EC 2.5.1.7), encoded by WP_075784206.1.
- H+ + Nicotinamide adenine dinucleotide phosphate - reduced + UDP-N-acetyl-3-O-(1-carboxyvinyl)-D-glucosamine -> Nicotinamide adenine dinucleotide phosphate + UDP-N-acetylmuramate in the cytosol. UDP-N-acetylenolpyruvoylglucosamine reductase (EC 1.3.1.98), encoded by WP_075786546.1.
- L-Alanine + ATP + UDP-N-acetylmuramate -> ADP + H+ + Phosphate + UDP-N-acetylmuramoyl-L-alanine in the cytosol. UDP-N-acetylmuramoyl-L-alanine synthetase (EC 6.3.2.8), encoded by WP_075786542.1.
- ATP + D-Glutamate + UDP-N-acetylmuramoyl-L-alanine -> ADP + H+ + Phosphate + UDP-N-acetylmuramoyl-L-alanyl-D-glutamate in the cytosol. UDP-N-acetylmuramoyl-L-alanyl-D-glutamate synthetase (EC 6.3.2.9), encoded by WP_075785281.1.
- Meso-2,6-Diaminoheptanedioate + ATP + UDP-N-acetylmuramoyl-L-alanyl-D-glutamate -> ADP + H+ + Phosphate + UDP-N-acetylmuramoyl-L-alanyl-D-gamma-glutamyl-meso-2,6-diaminopimelate in the cytosol. UDP-N-acetylmuramoyl-L-alanyl-D-glutamyl-meso-2,6-diaminopimelate synthetase (EC 6.3.2.13), encoded by WP_075785277.1.
- CTP + D-Glucose 1-phosphate + H+ <-> Diphosphate + CDP-glucose in the cytosol. Alpha-D-glucose cytidylyltransferase (EC 2.7.7.33), encoded by WP_075787049.1.
- CDP-glucose -> H2O + CDP-4-dehydro-6-deoxy-D-glucose in the cytosol. CDP glucose 4 6 dehydratase (EC 4.2.1.45), no gene assigned.
- H+ + Nicotinamide adenine dinucleotide - reduced + CDP-4-dehydro-6-deoxy-D-glucose -> H2O + Nicotinamide adenine dinucleotide + CDP-4-dehydro-3-6-dideoxy-D-glucose in the cytosol. CDP 4 dehydro 6 deoxyglucose reductase, no gene assigned.
- H+ + Nicotinamide adenine dinucleotide - reduced + CDP-4-dehydro-3-6-dideoxy-D-glucose -> Nicotinamide adenine dinucleotide + CDP-abequose in the cytosol. CDP abequose synthase, no gene assigned.
- DTTP + D-Glucose 1-phosphate + H+ -> DTDPglucose + Diphosphate in the cytosol. Glucose-1-phosphate thymidylyltransferase (EC 2.7.7.24), encoded by WP_075787049.1 or WP_075787821.1.
- DTDPglucose -> DTDP-4-dehydro-6-deoxy-D-glucose + H2O in the cytosol. DTDPglucose 4,6-dehydratase (EC 4.2.1.46), encoded by WP_075784177.1 or WP_075787823.1.
- DTDP-4-dehydro-6-deoxy-D-glucose -> DTDP-4-dehydro-6-deoxy-L-mannose in the cytosol. DTDP-4-dehydrorhamnose 3,5-epimerase (EC 5.1.3.13), encoded by WP_075787052.1 or WP_075787824.1.
- DTDP-4-dehydro-6-deoxy-L-mannose + H+ + Nicotinamide adenine dinucleotide phosphate - reduced -> DTDP-L-rhamnose + Nicotinamide adenine dinucleotide phosphate in the cytosol. DTDP-4-dehydrorhamnose reductase (EC 1.1.1.133), encoded by WP_075787822.1.
- D-Glucose 1-phosphate + H+ + UTP -> Diphosphate + UDPglucose in the cytosol. UTP-glucose-1-phosphate uridylyltransferase (irreversible) (EC 2.7.7.9), encoded by WP_075783946.1 or WP_075787124.1.
- H2O + 2 Nicotinamide adenine dinucleotide + UDPglucose -> 3 H+ + 2 Nicotinamide adenine dinucleotide - reduced + UDP-D-glucuronate in the cytosol. UDPglucose 6-dehydrogenase (EC 1.1.1.22), encoded by WP_075784495.1.
- D-Fructose 6-phosphate + L-Glutamine -> D-Glucosamine 6-phosphate + L-Glutamate in the cytosol. Glutamine-fructose-6-phosphate transaminase (EC 2.6.1.16), encoded by WP_075785232.1.
- D-Glucosamine 1-phosphate <-> D-Glucosamine 6-phosphate in the cytosol. Phosphoglucosamine mutase (EC 5.4.2.10), encoded by WP_075784937.1.
- H2O + 1D-myo-Inositol 1-phosphate -> Myo-Inositol + Phosphate in the cytosol. Myo-inositol 1-phosphatase (EC 3.1.3.25), encoded by WP_075783911.1 or WP_075784894.1 or WP_075786420.1.
- Acetyl-CoA + Undecaprenyl diphosphate galactose-rhamnose-mannose-abequose -> Coenzyme A + Undecaprenyl diphosphate galactose-rhamnose-mannose-abequose-acetyl in the cytosol. O-antigen Acetyl-Transferase, no gene assigned.
- H2O + Undecaprenyl diphosphate -> H+ + Phosphate + Undecaprenyl phosphate in the cytosol. Undecaprenyl-diphosphatase, encoded by WP_075783933.1.
- H2O + Undecaprenyl diphosphate -> H+ + Phosphate + Undecaprenyl phosphate in the extracellular space. Undecaprenyl-diphosphatase (periplasm), encoded by WP_075783933.1.
- GDP-D-mannose + H2O -> GMP + 2 H+ + D-Mannose 1-phosphate in the cytosol. GDP-mannose phyrophosphatase (EC 3.6.1.21), no gene assigned.
- GDP + H+ + D-Mannose 1-phosphate -> GDP-D-mannose + Phosphate in the cytosol. Mannose-1-phosphate guanylyltransferase (GDP) (EC 2.7.7.22), encoded by WP_075787839.1.

Genes: WP_075785853.1, WP_075786792.1, WP_075784698.1, WP_075785331.1, WP_075785514.1, WP_075786414.1, WP_075786558.1, WP_075785898.1, WP_075786012.1, WP_075786555.1, WP_075786793.1, WP_075786547.1, WP_075784970.1, WP_075785386.1, WP_075785652.1, WP_075786794.1, WP_075786568.1, WP_075784211.1, WP_075786610.1, WP_075784121.1, WP_075785231.1, WP_075787049.1, WP_075787821.1, WP_075783946.1, WP_075787124.1, WP_075785232.1, WP_075787839.1, WP_075783911.1, WP_075784894.1, WP_075786420.1, WP_075785279.1, WP_075784937.1, WP_075787052.1, WP_075787824.1, WP_075787822.1, WP_075784177.1, WP_075787823.1, WP_075785277.1, WP_075784206.1, WP_075786541.1, WP_075785281.1, WP_075786542.1, WP_075786546.1, WP_075783933.1, WP_075784495.1, WP_075785278.1